Cyanoamino acid metabolism in Chlamydia trachomatis L2b/Canada2
Subsystem of Path2Models BMID000000142782, a genome-scale metabolic model of Chlamydia trachomatis L2b/Canada2. It holds 1 reaction and 2 genes.
The model assigns no subsystems; reactions are grouped by the KEGG pathway of their KEGG reaction, so a group may be only a fragment of its pathway. Arrows are two-way because the pipeline did not curate directions.

1. 5,10-Methylenetetrahydrofolate:glycine hydroxymethyltransferase (MNXR2619_i), EC 2.1.2.1
   (6R)-5,10-methylenetetrahydrofolate + H2O + glycine <-> L-serine + (6S)-5,6,7,8-tetrahydrofolate  (intracellular)
   Genes: L2BCAN2_00451 or MetaCyc_GJU4_458_MONOMER

Genes: L2BCAN2_00451, MetaCyc_GJU4_458_MONOMER